Lysine degradation - Bacillus anthracis HYU01
KEGG pathway banh00310
Organism: Bacillus anthracis HYU01 (Prokaryotes > Bacteria > Bacilli > Bacillus)
Derived from the reference map by orthology, which does not show that the pathway is active here.
Class: Metabolism > Amino acid metabolism

## Reactions
* 5-Aminopentanoate <=> 5-Oxopentanoate. 5-Aminopentanoate + 2-Oxoglutarate <=> 5-Oxopentanoate + L-Glutamate (R02274, EC 2.6.1.48). Catalysed by 4-aminobutyrate aminotransferase / (S)-3-amino-2-methylpropionate transaminase / 5-aminovalerate transaminase: HYU01_01755.
* 5-Oxopentanoate <=> Glutarate. 5-Oxopentanoate + NAD+ + H2O <=> Glutarate + NADH + H+ (R02401, EC 1.2.1.20). Catalysed by succinate-semialdehyde dehydrogenase / glutarate-semialdehyde dehydrogenase: gabD (HYU01_01765).
* Acetoacetyl-CoA => Acetyl-CoA. 2 Acetyl-CoA <=> CoA + Acetoacetyl-CoA (R00238, EC 2.3.1.9). Catalysed by acetyl-CoA C-acetyltransferase: HYU01_27295, HYU01_20720, HYU01_18010.
* L-Lysine <=> D-Lysine (R00460, EC 5.1.1.10). Catalysed by amino-acid racemase: HYU01_24385, HYU01_11085.
* [Dihydrolipoyllysine-residue succinyltransferase] S-glutaryldihydrolipoyllysine => Glutaryl-CoA. Glutaryl-CoA + Enzyme N6-(dihydrolipoyl)lysine <=> CoA + [Dihydrolipoyllysine-residue succinyltransferase] S-glutaryldihydrolipoyllysine (R02571, EC 2.3.1.61). Catalysed by 2-oxoglutarate dehydrogenase E2 component (dihydrolipoamide succinyltransferase): HYU01_06495.
* Enzyme N6-(dihydrolipoyl)lysine => Enzyme N6-(lipoyl)lysine. Enzyme N6-(dihydrolipoyl)lysine + NAD+ <=> Enzyme N6-(lipoyl)lysine + NADH + H+ (R07618, EC 1.8.1.4). Catalysed by dihydrolipoyl dehydrogenase: acoL (HYU01_13750), HYU01_20445, HYU01_21405.
* L-Lysine <=> (3S)-3,6-Diaminohexanoate (R00461, EC 5.4.3.2). Catalysed by lysine 2,3-aminomutase: HYU01_11465.
* Acetoacetate + Butanoyl-CoA => Acetoacetyl-CoA. Butanoyl-CoA + Acetoacetate <=> Butanoic acid + Acetoacetyl-CoA (R01365, EC 2.8.3.9). Catalysed by acetate CoA/acetoacetate CoA-transferase alpha subunit: HYU01_11440; acetate CoA/acetoacetate CoA-transferase beta subunit: HYU01_11445.
* D-Lysine <=> 6-Amino-2-oxohexanoate. D-Lysine + 2-Oxo acid <=> 6-Amino-2-oxohexanoate + D-Amino acid (R02851, EC 2.6.1.21). Catalysed by D-alanine transaminase: HYU01_11245, HYU01_26715.
* 4-Trimethylammoniobutanal => 4-Trimethylammoniobutanoate. 4-Trimethylammoniobutanal + NAD+ + H2O <=> 4-Trimethylammoniobutanoate + NADH + H+ (R03283, EC 1.2.1.3). Catalysed by aldehyde dehydrogenase (NAD+): HYU01_14035, HYU01_06610, HYU01_17660.
